# Biosynthesis of nucleotide sugars - Mycolicibacter virginiensis
KEGG pathway mvm01250
Organism: Mycolicibacter virginiensis (Prokaryotes > Bacteria > Actinomycetota > Mycolicibacter)
The steps and any description are KEGG's general ones. This genome's genes are matched to them by orthology.
Class: Pathway map

UDP-MurNAc biosynthesis, Fru-6P => UDP-MurNAc (module M00995, complete in this genome):
(1) D-Fructose 6-phosphate => D-Glucosamine 6-phosphate. L-Glutamine + D-Fructose 6-phosphate <=> L-Glutamate + D-Glucosamine 6-phosphate (R00768, EC 2.6.1.16). Catalysed by glutamine---fructose-6-phosphate transaminase (isomerizing): glmS (MJO54_18495).
(2) D-Glucosamine 6-phosphate => alpha-D-Glucosamine 1-phosphate. alpha-D-Glucosamine 1-phosphate <=> D-Glucosamine 6-phosphate (R02060, EC 5.4.2.10). Catalysed by phosphoglucosamine mutase: glmM (MJO54_18580).
(3) alpha-D-Glucosamine 1-phosphate => N-Acetyl-alpha-D-glucosamine 1-phosphate. Acetyl-CoA + alpha-D-Glucosamine 1-phosphate <=> CoA + N-Acetyl-alpha-D-glucosamine 1-phosphate (R05332, EC 2.3.1.157). Catalysed by bifunctional UDP-N-acetylglucosamine pyrophosphorylase / glucosamine-1-phosphate N-acetyltransferase: glmU (MJO54_05520).
(4) N-Acetyl-alpha-D-glucosamine 1-phosphate => UDP-N-acetyl-alpha-D-glucosamine. UTP + N-Acetyl-alpha-D-glucosamine 1-phosphate <=> Diphosphate + UDP-N-acetyl-alpha-D-glucosamine (R00416, EC 2.7.7.23). Catalysed by bifunctional UDP-N-acetylglucosamine pyrophosphorylase / glucosamine-1-phosphate N-acetyltransferase: glmU.
(5) UDP-N-acetyl-alpha-D-glucosamine => UDP-N-acetyl-3-(1-carboxyvinyl)-D-glucosamine. Phosphoenolpyruvate + UDP-N-acetyl-alpha-D-glucosamine <=> UDP-N-acetyl-3-(1-carboxyvinyl)-D-glucosamine + Orthophosphate (R00660, EC 2.5.1.7). Catalysed by UDP-N-acetylglucosamine 1-carboxyvinyltransferase: murA (MJO54_07275).
(6) UDP-N-acetyl-3-(1-carboxyvinyl)-D-glucosamine => UDP-N-acetylmuramate. UDP-N-acetylmuramate + NAD+ <=> UDP-N-acetyl-3-(1-carboxyvinyl)-D-glucosamine + NADH + H+ (R03191, EC 1.3.1.98). Catalysed by UDP-N-acetylmuramate dehydrogenase: MJO54_02750, MJO54_13600. Alternatively: UDP-N-acetylmuramate + NADP+ <=> UDP-N-acetyl-3-(1-carboxyvinyl)-D-glucosamine + NADPH + H+ (R03192, EC 1.3.1.98). Catalysed by UDP-N-acetylmuramate dehydrogenase: MJO54_02750, MJO54_13600.

dTDP-L-Rha biosynthesis, Glc-1P => dTDP-L-Rha (module M00793, complete in this genome):
(1) D-Glucose 1-phosphate => dTDP-glucose. dTTP + D-Glucose 1-phosphate <=> Diphosphate + dTDP-glucose (R02328, EC 2.7.7.24). Catalysed by glucose-1-phosphate thymidylyltransferase: rfbA (MJO54_01660).
(2) dTDP-glucose => dTDP-4-oxo-6-deoxy-D-glucose. dTDP-glucose <=> dTDP-4-oxo-6-deoxy-D-glucose + H2O (R06513, EC 4.2.1.46). Catalysed by dTDP-glucose 4,6-dehydratase: MJO54_17465, rfbB (MJO54_18725).
(3) dTDP-4-oxo-6-deoxy-D-glucose <=> dTDP-4-dehydro-beta-L-rhamnose (R06514, EC 5.1.3.13). Catalysed by dTDP-4-dehydrorhamnose 3,5-epimerase: rfbC (MJO54_18730).
(4) dTDP-4-dehydro-beta-L-rhamnose => dTDP-L-rhamnose. dTDP-L-rhamnose + NADP+ <=> dTDP-4-dehydro-beta-L-rhamnose + NADPH + H+ (R02777, EC 1.1.1.133). Catalysed by dTDP-4-dehydrorhamnose reductase: rfbD (MJO54_17085).

GDP-Man biosynthesis, Fru-6P => GDP-Man (module M01000, complete in this genome):
(1) D-Fructose 6-phosphate <=> D-Mannose 6-phosphate. D-Mannose 6-phosphate <=> D-Fructose 6-phosphate (R00772, EC 5.3.1.8). Catalysed by mannose-6-phosphate isomerase: manA (MJO54_17025).
(2) D-Mannose 6-phosphate <=> D-Mannose 1-phosphate (R01818, EC 5.4.2.8). Catalysed by phosphomannomutase: MJO54_17035, MJO54_17745.
(3) D-Mannose 1-phosphate => GDP-mannose. GTP + D-Mannose 1-phosphate <=> Diphosphate + GDP-mannose (R00885, EC 2.7.7.13). Catalysed by mannose-1-phosphate guanylyltransferase: MJO54_17075.

UDP-Gal biosynthesis, Gal => UDP-Gal (module M00554, complete in this genome):
(1) alpha-D-Galactose => alpha-D-Galactose 1-phosphate. ATP + alpha-D-Galactose <=> ADP + alpha-D-Galactose 1-phosphate (R01092, EC 2.7.1.6). Catalysed by galactokinase: MJO54_03340.
(2) alpha-D-Galactose 1-phosphate => UDP-alpha-D-galactose. UDP-glucose + alpha-D-Galactose 1-phosphate <=> D-Glucose 1-phosphate + UDP-alpha-D-galactose (R00955, EC 2.7.7.12). Catalysed by UDPglucose--hexose-1-phosphate uridylyltransferase: galT (MJO54_03335).

UDP-Galf biosynthesis, UDP-Glc => UDP-Galf (module M01004, complete in this genome):
(1) UDP-glucose <=> UDP-alpha-D-galactose (R00291, EC 5.1.3.2). Catalysed by UDP-glucose 4-epimerase: MJO54_02880, MJO54_21305.
(2) UDP-alpha-D-galactose <=> UDP-alpha-D-galactofuranose (R00505, EC 5.4.99.9). Catalysed by UDP-galactopyranose mutase: glf (MJO54_22580).

ADP-LDmanHep biosynthesis, sedoheptulose-7P => ADP-LDmanHep (module M00064, partly present):
(1) Sedoheptulose 7-phosphate <=> D-glycero-beta-D-manno-Heptose 7-phosphate (R05645, EC 5.3.1.28). Catalysed by D-sedoheptulose 7-phosphate isomerase: MJO54_17445.
(2) D-glycero-beta-D-manno-Heptose 7-phosphate => D-glycero-beta-D-manno-Heptose 1,7-bisphosphate. ATP + D-glycero-beta-D-manno-Heptose 7-phosphate <=> ADP + D-glycero-beta-D-manno-Heptose 1,7-bisphosphate (R05646, EC 2.7.1.167). Catalysed by D-beta-D-heptose 7-phosphate kinase / D-beta-D-heptose 1-phosphate adenosyltransferase: MJO54_17440.
(3) D-glycero-beta-D-manno-Heptose 1,7-bisphosphate => D-glycero-beta-D-manno-Heptose 1-phosphate. Reaction R05647. No gene is listed for this step.
(4) D-glycero-beta-D-manno-Heptose 1-phosphate => ADP-D-glycero-beta-D-manno-heptose. ATP + D-glycero-beta-D-manno-Heptose 1-phosphate <=> Diphosphate + ADP-D-glycero-beta-D-manno-heptose (R05644, EC 2.7.7.70). Catalysed by D-beta-D-heptose 7-phosphate kinase / D-beta-D-heptose 1-phosphate adenosyltransferase: MJO54_17440.
(5) ADP-D-glycero-beta-D-manno-heptose => ADP-L-glycero-beta-D-manno-heptose. Reaction R05176. No gene is listed for this step.

UDP-Glc biosynthesis, Glc => UDP-Glc (module M00549, partly present):
(1) alpha-D-Glucose => alpha-D-Glucose 6-phosphate. ATP + alpha-D-Glucose <=> ADP + alpha-D-Glucose 6-phosphate (R01786, EC 2.7.1.2). Catalysed by glucokinase: MJO54_03755. Alternatively: Polyphosphate + alpha-D-Glucose <=> Polyphosphate + alpha-D-Glucose 6-phosphate (R02189, EC 2.7.1.63). Catalysed by polyphosphate glucokinase: MJO54_14005.
(2) alpha-D-Glucose 6-phosphate => D-Glucose 1-phosphate. Reaction R00959. No gene is listed for this step.
(3) D-Glucose 1-phosphate => UDP-glucose. UTP + D-Glucose 1-phosphate <=> Diphosphate + UDP-glucose (R00289, EC 2.7.7.9). Catalysed by UTP--glucose-1-phosphate uridylyltransferase: MJO54_05305.

Further reactions:
  Sedoheptulose 7-phosphate <=> D-glycero-alpha-D-manno-Heptose 7-phosphate (R09769, EC 5.3.1.28). Catalysed by D-sedoheptulose 7-phosphate isomerase: MJO54_17445.
  UDP-glucose => UDP-glucuronate. UDP-glucose + H2O + 2 NAD+ <=> UDP-glucuronate + 2 NADH + 2 H+ (R00286, EC 1.1.1.22). Catalysed by UDPglucose 6-dehydrogenase: MJO54_17425.
  D-Glucose 1-phosphate => ADP-glucose. ATP + D-Glucose 1-phosphate <=> Diphosphate + ADP-glucose (R00948, EC 2.7.7.27). Catalysed by glucose-1-phosphate adenylyltransferase: glgC (MJO54_06720).
  alpha-D-Glucose 6-phosphate <=> D-Fructose 6-phosphate (R13199, EC 5.3.1.9). Catalysed by glucose-6-phosphate isomerase: pgi (MJO54_05020).
  UDP-L-arabinose <=> UDP-L-arabinofuranose (R09009, EC 5.4.99.9). Catalysed by UDP-galactopyranose mutase: glf.

Modules complete in this genome:
  UDP-Gal biosynthesis, Gal => UDP-Gal (M00554)
  dTDP-L-Rha biosynthesis, Glc-1P => dTDP-L-Rha (M00793)
  UDP-GlcNAc biosynthesis, prokaryotes, Fru-6P => UDP-GlcNAc (M00909)
  UDP-MurNAc biosynthesis, Fru-6P => UDP-MurNAc (M00995)
  UDP-Galf biosynthesis, UDP-Glc => UDP-Galf (M01004)
  GDP-Man biosynthesis, Fru-6P => GDP-Man (M01000)
